One subsystem of Lactobacillus reuteri strain An166 (Tjmoutinho/Lactobacillus), a genome-scale metabolic model of Limosilactobacillus reuteri: 23 reactions and 13 genes.
The model file names no subsystems; reactions are grouped by the subsystem or pathway that their identifiers have in BiGG, VMH, KEGG or MetaCyc, so a group may be only a fragment of its pathway.

reaction | equation | compartment | EC | gene rule | PMID
5-aminolevulinate hydro-lyase (adding 5-aminolevulinate and cyclizing; porphobilinogen-forming) | 2 5-Aminolevulinate → 2 H2O + H+ + Porphobilinogen | cytosol | 4.2.1.24 | 1598_._313_._peg_._138 | -
porphobilinogen:(4-[2-carboxyethyl]-3-[carboxymethyl]pyrrol-2-yl)methyltransferase (hydrolysing) | H2O + 4 Porphobilinogen → 4 NH3 + Hydroxymethylbilane | cytosol | 2.5.1.61, 4.3.1.8 | 1598_._313_._peg_._139 | -
Hydroxymethylbilane hydro-lyase(cyclizing) | Hydroxymethylbilane ⇌ H2O + UroporphyrinogenIII | cytosol | 4.2.1.75 | 1598_._313_._peg_._149 | -
L-threonine-O-3-phosphate carboxy-lyase | H+ + L-Threonine phosphate → CO2 + (R)-1-Aminopropan-2-yl phosphate | cytosol | 4.1.1.81 | 1598_._313_._peg_._160 | -
adenosylcobyric acid:(R)-1-aminopropan-2-yl phosphate ligase | ATP + (R)-1-Aminopropan-2-yl phosphate + Adenosylcobyric acid ⇌ ADP + Phosphate + H+ + Adenosyl cobinamide phosphate | cytosol | 6.3.1.10 | 1598_._313_._peg_._158 | -
Adenosyl cobinamide kinase | ATP + Adenosyl cobinamide ⇌ ADP + H+ + Adenosyl cobinamide phosphate | cytosol | 2.7.1.156 | 1598_._313_._peg_._1278 | -
rxn04413 | GTP + Adenosyl cobinamide ⇌ GDP + H+ + Adenosyl cobinamide phosphate | cytosol | 2.7.1.156 | 1598_._313_._peg_._1278 | -
Adenosyl cobinamide phosphate guanyltransferase | GTP + Adenosyl cobinamide phosphate → PPi + H+ + Adenosylcobinamide-GDP | cytosol | 2.7.7.62 | - | -
Adenosylcobalamin 5'-phosphate synthase | alpha-Ribazole + Adenosylcobinamide-GDP ⇌ H+ + GMP + Calomide | cytosol | 2.7.8.26 | 1598_._313_._peg_._135 | -
adenosylcobyric acid synthase (glutamine-hydrolysing) | 4 H2O + 4 ATP + 4 L-Glutamine + Adenosyl cobyrinate diamide ⇌ 4 ADP + 4 Phosphate + 4 L-Glutamate + 4 H+ + Adenosylcobyric acid | cytosol | 6.3.5.10 | 1598_._313_._peg_._142 | -
L-Glutamate:tRNA(Glu) ligase (AMP-forming) | ATP + L-Glutamate + tRNA-Glu → PPi + AMP + H+ + L-Glutamyl-tRNA-Glu | cytosol | 6.1.1.17, 6.1.1.24 | 1598_._313_._peg_._2257 | -
L-glutamate-semialdehyde: NADP+ oxidoreductase(L-glutamyl-tRNA(Glu)-forming) | NADPH + H+ + L-Glutamyl-tRNA-Glu ⇌ NADP + L-Glutamate1-semialdehyde + tRNA-Glu | cytosol | 1.2.1.70 | 1598_._313_._peg_._140 | -
adenosylcobyric acid:(R)-1-aminopropan-2-ol ligase (ADP-forming) | ATP + 1-Aminopropan-2-ol + Adenosylcobyric acid ⇌ ADP + Phosphate + H+ + Adenosyl cobinamide | cytosol | 6.3.1.10 | 1598_._313_._peg_._158 | -
Nicotinate-nucleotide:dimethylbenzimidazole phospho-D-ribosyltransferase | Nicotinate ribonucleotide + Dimethylbenzimidazole ⇌ H+ + Niacin + alpha-Ribazole 5'-phosphate | cytosol | 2.4.2.21 | 1598_._313_._peg_._132 | -
alpha-ribazole 5-phosphate phosphatase | H2O + alpha-Ribazole 5'-phosphate → Phosphate + alpha-Ribazole | cytosol | 3.1.3.73 | - | -
protoheme ferro-lyase (protoporphyrin-forming) | Protoporphyrin + Fe2+ ⇌ Heme + 2 H+ | cytosol | 4.99.1.1 | 1598_._313_._peg_._724 | -
Protoporphyrinogen-IX:oxygen oxidoreductase | 6 H2O + 2 Protoporphyrin → 3 O2 + 2 ProtoporphyrinogenIX | cytosol | 1.3.3.4 | - | -
Coproporphyrinogen:oxygen oxidoreductase(decarboxylating) | 2 H2O + 2 CO2 + ProtoporphyrinogenIX → O2 + 2 H+ + CoproporphyrinogenIII | cytosol | 1.3.3.3 | - | -
Uroporphyrinogen-III carboxy-lyase | 4 CO2 + CoproporphyrinogenIII → 4 H+ + UroporphyrinogenIII | cytosol | 4.1.1.37 | - | -
S-Adenosyl-L-methionine:uroporphyrin-III C-methyltransferase | NAD + Precorrin 2 → NADH + 2 H+ + Sirohydrochlorin | cytosol | 1.3.1.76 | - | -
sirohydrochlorin cobalt-lyase | Co2+ + Sirohydrochlorin ⇌ 2 H+ + Cobalt-precorrin 2 | cytosol | 4.99.1.3 | 1598_._313_._peg_._148 | -
S-Adenosyl-L-methionine:uroporphyrin-III C-methyltransferase | Sirohydrochlorin + Fe2+ → 2 H+ + Siroheme | cytosol | 4.99.1.4 | - | -
ATP:cobinamide Cobeta-adenosyltransferase | ATP + H+ + Cobinamide → Triphosphate + Adenosyl cobinamide | cytosol | 2.5.1.17 | - | -

Genes: 1598_._313_._peg_._158, 1598_._313_._peg_._139, 1598_._313_._peg_._149, 1598_._313_._peg_._2257, 1598_._313_._peg_._138, 1598_._313_._peg_._160, 1598_._313_._peg_._1278, 1598_._313_._peg_._142, 1598_._313_._peg_._148, 1598_._313_._peg_._135, 1598_._313_._peg_._132, 1598_._313_._peg_._140, 1598_._313_._peg_._724

Subsystem: Porphyrin and chlorophyll metabolism